Cardiolipin Biosynthesis CL(8:0/13:0/a-17:0/i-21:0) (SMP0307039)

Organism: Mus musculus
Category: Metabolite Pathway / Metabolic

Description
Cardiolipin (CL) is an important component of the inner mitochondrial membrane where it constitutes about 20% of the total lipid composition. It is essential for the optimal function of numerous enzymes that are involved in mitochondrial energy metabolism (Wikipedia). Cardiolipin biosynthesis occurs mainly in the mitochondria, but there also exists an alternative synthesis route for CDP-diacylglycerol that takes place in the endoplasmic reticulum. This second route may supplement this pathway. All membrane-localized enzymes are coloured dark green in the image. First, dihydroxyacetone phosphate (or glycerone phosphate) from glycolysis is used by the cytosolic enzyme glycerol-3-phosphate dehydrogenase [NAD(+)] to synthesize sn-glycerol 3-phosphate. Second, the mitochondrial outer membrane enzyme glycerol-3-phosphate acyltransferase esterifies an acyl-group to the sn-1 position of sn-glycerol 3-phosphate to form 1-acyl-sn-glycerol 3-phosphate (lysophosphatidic acid or LPA). Third, the enzyme 1-acyl-sn-glycerol-3-phosphate acyltransferase converts LPA into phosphatidic acid (PA or 1,2-diacyl-sn-glycerol 3-phosphate) by esterifying an acyl-group to the sn-2 position of the glycerol backbone. PA is then transferred to the inner mitochondrial membrane to continue cardiolipin synthesis. Fourth, magnesium-dependent phosphatidate cytidylyltransferase catalyzes the conversion of PA into CDP-diacylglycerol. Fifth, CDP-diacylglycerol--glycerol-3-phosphate 3-phosphatidyltransferase synthesizes phosphatidylglycerophosphate (PGP). Sixth, phosphatidylglycerophosphatase and protein-tyrosine phosphatase dephosphorylates PGP to form phosphatidylglycerol (PG). Last, cardiolipin synthase catalyzes the synthesis of cardiolipin by transferring a phosphatidyl group from a second CDP-diacylglycerol to PG. It requires a divalent metal cation cofactor.

References
PMID 3027100, PMID 3755721, PMID 3015943, PMID 1721057, PMID 16682971, PMID 16141072